# Cardiolipin Biosynthesis CL(i-14:0/17:0/24:0/i-24:0) (SMP0691025)

Organism: Rattus norvegicus
Category: Metabolite Pathway / Metabolic
Propagated by homology from SMP0237484

## Summary
Cardiolipin (CL) is an important component of the inner mitochondrial membrane where it constitutes about 20% of the total lipid composition. It is essential for the optimal function of numerous enzymes that are involved in mitochondrial energy metabolism (Wikipedia). Cardiolipin biosynthesis occurs mainly in the mitochondria, but there also exists an alternative synthesis route for CDP-diacylglycerol that takes place in the endoplasmic reticulum. This second route may supplement this pathway. All membrane-localized enzymes are coloured dark green in the image. First, dihydroxyacetone phosphate (or glycerone phosphate) from glycolysis is used by the cytosolic enzyme glycerol-3-phosphate dehydrogenase [NAD(+)] to synthesize sn-glycerol 3-phosphate. Second, the mitochondrial outer membrane enzyme glycerol-3-phosphate acyltransferase esterifies an acyl-group to the sn-1 position of sn-glycerol 3-phosphate to form 1-acyl-sn-glycerol 3-phosphate (lysophosphatidic acid or LPA). Third, the enzyme 1-acyl-sn-glycerol-3-phosphate acyltransferase converts LPA into phosphatidic acid (PA or 1,2-diacyl-sn-glycerol 3-phosphate) by esterifying an acyl-group to the sn-2 position of the glycerol backbone. PA is then transferred to the inner mitochondrial membrane to continue cardiolipin synthesis. Fourth, magnesium-dependent phosphatidate cytidylyltransferase catalyzes the conversion of PA into CDP-diacylglycerol. Fifth, CDP-diacylglycerol--glycerol-3-phosphate 3-phosphatidyltransferase synthesizes phosphatidylglycerophosphate (PGP). Sixth, phosphatidylglycerophosphatase and protein-tyrosine phosphatase dephosphorylates PGP to form phosphatidylglycerol (PG). Last, cardiolipin synthase catalyzes the synthesis of cardiolipin by transferring a phosphatidyl group from a second CDP-diacylglycerol to PG. It requires a divalent metal cation cofactor.

## References
PMID 15057822, PMID 22673903, PMID 15489334, PMID 15632090